One subsystem of S1SBMLmodel (Benjamin-Reyes-S/MitoCore-curation-workflow), a genome-scale metabolic model of Homo sapiens: 5 reactions and 4 genes.

1. SACCD3m L-Lysine + 2-Oxoglutarate + NADPH + H+ --> N6-(L-1,3-Dicarboxypropyl)-L-lysine + NADP+ + H2O, EC 1.5.1.8
   H + NADPH + 2-Oxoglutarate + L-Lysine ⇌ H2O + NADP + N6-(L-1,3-Dicarboxypropyl)-L-lysine  (mitochondrion)
   Genes: AASS

2. r0525 N6-(L-1,3-Dicarboxypropyl)-L-lysine+NAD++H2O-->L-Glutamate+L-2-Aminoadipate6-semialdehyde+NADH+H+, EC 1.5.1.9
   H2O + NAD + N6-(L-1,3-Dicarboxypropyl)-L-lysine ⇌ H + NADH + L-Glutamate + L-2-Aminoadipate 6-semialdehyde  (mitochondrion)
   Genes: AASS or SCCPDH

3. AASAD3m L-2-Aminoadipate6-semialdehyde+NAD++H2O-->L-2-Aminoadipate+NADH+H+, EC 1.2.1.31
   H2O + NAD + L-2-Aminoadipate 6-semialdehyde → 2 H + NADH + L-2-Aminoadipate  (mitochondrion)
   Genes: ALDH7A1

4. r0450 L-2-Aminoadipate+2-Oxoglutarate-->2-Oxoadipate+L-Glutamate, EC 2.6.1.39
   L-2-Aminoadipate + 2-Oxoglutarate ⇌ 2-Oxoadipate + L-Glutamate  (mitochondrion)
   Genes: AADAT

5. R03103 MitoCore L-2-Aminoadipate6-semialdehyde+NADP++H2O-->L-2-Aminoadipate+NADPH+H+, EC 1.2.1.31
   H2O + NADP + L-2-Aminoadipate 6-semialdehyde → 2 H + NADPH + L-2-Aminoadipate  (mitochondrion)
   Genes: ALDH7A1

Genes: AASS, SCCPDH, ALDH7A1, AADAT

Subsystem: Lysine degradation (saccharopine pathway)